One subsystem of 525371.3 (emmamglass/ProbioticsAndWomensHealth), a genome-scale metabolic model of Pseudoroseomonas cervicalis ATCC 49957: 5 reactions and 18 genes.
The model file names no subsystems; reactions are grouped by the subsystem or pathway that their identifiers have in BiGG, VMH, KEGG or MetaCyc, so a group may be only a fragment of its pathway.
Identifiers like tta:Theth_1508 are KEGG genes, often of other species, which seem to stand in for this genome's matching genes.

- Selenocystathionine + H2O <=> Selenohomocysteine + NH3 + Pyruvate in the cytosol. Selenocystathionine L-homocysteine-lyase (deaminating) (EC 4.4.1.8), encoded by tta:Theth_1508 or bos:BSY19_942 or rmuc:FOB66_12435.
- 5-Methyltetrahydropteroyltri-L-glutamate + Selenohomocysteine <=> Tetrahydropteroyltri-L-glutamate + Selenomethionine in the cytosol. 5-methyltetrahydropteroyltri-L-glutamate:L-selenohomocysteine Se-methyltransferase (EC 2.1.1.13, 2.1.1.14), encoded by daa:AKL17_2636 or svc:STVA_20680 or rgi:RGI145_04250.
- Selenite + 3 NADPH + 4 H+ <=> Selenide + 3 H2O + 3 NADP in the cytosol. Hydrogen selenide:NADP+ oxidoreductase (EC 1.8.1.-, 1.8.1.9), encoded by kfv:AS188_07430 or goq:ACH46_10195 or ipo:Ilyop_2474 or msv:Mesil_2147 or rgi:RGI145_13625 or ros:CTJ15_20795 or msp:Mspyr1_52030.
- Methylselenic acid + 2 NADPH + 3 H+ <=> Methaneselenol + 2 H2O + 2 NADP in the cytosol. methaneselenol:NADP+ oxidoreductase (EC 1.8.1.9), encoded by kfv:AS188_07430 or goq:ACH46_10195 or ipo:Ilyop_2474 or msv:Mesil_2147 or rgi:RGI145_13625 or ros:CTJ15_20795 or msp:Mspyr1_52030.
- Selenate + ATP <=> PPi + Adenylylselenate in the cytosol. ATP:selenate adenylyltransferase (EC 2.7.7.4), encoded by aol:S58_11700 or tmo:TMO_0687 or mee:DA075_27050 or bob:GN304_01215 or cdq:BOQ54_18705.

Genes: tta:Theth_1508, bos:BSY19_942, rmuc:FOB66_12435, kfv:AS188_07430, goq:ACH46_10195, ipo:Ilyop_2474, msv:Mesil_2147, rgi:RGI145_13625, ros:CTJ15_20795, msp:Mspyr1_52030, aol:S58_11700, tmo:TMO_0687, mee:DA075_27050, bob:GN304_01215, cdq:BOQ54_18705, daa:AKL17_2636, svc:STVA_20680, rgi:RGI145_04250

Subsystem: Selenocompound metabolism